TRUNC_100 (petemeng/metagenomics-best-practices): pentachlorophenol degradation
Organism: an organism or community that the file does not name
4 reactions and 2 genes.

1. 3-oxoadipate:NAD+ oxidoreductase (rxn02141_c0), EC 1.3.1.32
   H+ + NADH + Maleylacetate -> NAD + 3-Oxoadipate  (cytosol)
   Genes: TRUNC_100__k141_48685_4

2. 3-oxoadipate:NADP+ oxidoreductase (rxn02142_c0), EC 1.3.1.32
   H+ + NADPH + Maleylacetate -> NADP + 3-Oxoadipate  (cytosol)
   Genes: TRUNC_100__k141_48685_4

3. rxn03702 (rxn03702_c0), EC 1.8.5.7
   2 GSH + Tetrachlorohydroquinone <-> H+ + Oxidized glutathione + Cl- + 2,3,6-Trichlorohydroquinone  (cytosol)
   Genes: TRUNC_100__k141_48689_3

4. maleylacetate reductase (rxn16086_c0), EC 1.3.1.32
   H+ + NADH + 5-Methylmaleylacetate -> NAD + 2-Methyl-3-oxoadipate  (cytosol)
   Genes: TRUNC_100__k141_48685_4